MegaModel for ASV00239 from 2 GCFs (ModelSEED/ProjectNotebooks): Cell wall biosynthesis
Organism: an organism or community that the file does not name
19 reactions and 5 genes.
The model file names no subsystems; reactions are grouped by the subsystem or pathway that their identifiers have in BiGG, VMH, KEGG or MetaCyc, so a group may be only a fragment of its pathway.

1. CDP-glycerol polyglycerophosphate glycerophosphotransferase (CDPGLYCGPT)
   N-Acetyl-beta-D-mannosaminyl-1,4-N-acetyl-D- glucosaminyldiphosphoundecaprenol + 45 CDPglycerol <-> 45 CMP + 45 H+ + Prenol-45n teichoic acid  (cytosol)
   Genes: ADH66_RS02240 and unknown gene

2. D-alanine-polyphosphoribitol ligase (ALAPGPL)
   Prenol-45n teichoic acid + 45 D-alanine + 45 ATP -> Prenol-45n teichoic acid-alanine substituted + 45 AMP + 45 H2O + 45 Diphosphate  (cytosol)

3. Teichoic acid D-alanine substituted export (TECAAE)
   Peptidoglycan polymer (n-1 subunits) + Prenol-45n teichoic acid-alanine substituted <-> glycerol teichoic acid (n=45), linked, D-ala substituted + Undecaprenyl phosphate  (cytosol)

4. Teichoic acid glucose substituted export (TECAGE)
   Peptidoglycan polymer (n-1 subunits) + Prenol-45n teichoic acid-glucose substituted <-> glycerol teichoic acid (n=45), linked, glucose substituted + Undecaprenyl phosphate  (cytosol)

5. Teichoic acid unsubstituted export (TECAUE)
   Peptidoglycan polymer (n-1 subunits) + Prenol-45n teichoic acid <-> glycerol teichoic acid (n=45), linked, unsubstituted + Undecaprenyl phosphate  (cytosol)

6. Polyglycerol-phosphate alpha-glucosyltransferase (PGPGT)
   Prenol-45n teichoic acid + 45 UDPglucose <-> Prenol-45n teichoic acid-glucose substituted + 45 H+ + 45 UDP  (cytosol)

7. Hexadecanoyl(palmitoyl)-glycerol-3-phosphate O-acyltransferase (HDG3PACT)
   Glycerol 3-phosphate + fa6coa,Iso-C16:0 CoA Isohexadecanoyl-CoA <-> 1-hexadecanoyl-sn-glycerol 3-phosphate + CoA  (cytosol)
   Genes: ADH66_RS04250 and ADH66_RS14875

8. Peptidoglycan subunit synthesis (PEPGLY)
   Peptidoglycan polymer (n-1 subunits) + H+ + Undecaprenyl-diphospho-N-acetylmuramoyl-(N-acetylglucosamine)-L-ala-D-glu-meso-2,6-diaminopimeloyl-D-ala-D-ala -> Peptidoglycan polymer (n subunits) + Undecaprenyl diphosphate + CO2  (cytosol)
   Genes: ADH66_RS17375 or ADH66_RS06370

9. Tetradecanoyl-CoA(myristoyl)-glycerol-3-phosphate O-acyltransferase (TDG3PACT)
   Glycerol 3-phosphate + Tetradecanoyl-CoA (n-C14:0CoA) <-> 1-tetradecanoyl-sn-glycerol 3-phosphate + CoA  (cytosol)
   Genes: ADH66_RS04250 and ADH66_RS14875

10. myristoyl-lipoteichoic acid synthesis (n=24), linked, unsubstituted (TECA1S140), EC 2.7.8.12
   Diglucosyl-1,2 dimyristoylglycerol + 24 CDPglycerol <-> Myristoyllipoteichoic acid (n=24), linked, unsubstituted + 24 CMP + 24 H+  (cytosol)
   Genes: ADH66_RS02240

11. palmitoyl-lipoteichoic acid synthesis (n=24), linked, unsubstituted (TECA1S160), EC 2.7.8.12
   Diglucosyl-1,2 dipalmitoylglycerol + 24 CDPglycerol <-> Palmitoyllipoteichoic acid (n=24), linked, unsubstituted + 24 CMP + 24 H+  (cytosol)
   Genes: ADH66_RS02240

12. stearoyl-lipoteichoic acid synthesis (n=24), linked, unsubstituted (TECA1S180), EC 2.7.8.12
   Diglucosyl-1,2 distearoylglycerol + 24 CDPglycerol <-> Stearoyllipoteichoic acid (n=24), linked, unsubstituted + 24 CMP + 24 H+  (cytosol)
   Genes: ADH66_RS02240

13. anteisopentadecanoyl-lipoteichoic acid synthesis (n=24), linked, unsubstituted (TECA1SAI15), EC 2.7.8.12
   Diglucosyl-1,2 dianteisopentadecanoylglycerol + 24 CDPglycerol <-> Anteisopentadecanoyllipoteichoic acid (n=24), linked, unsubstituted + 24 CMP + 24 H+  (cytosol)
   Genes: ADH66_RS02240

14. anteisoheptadecanoyl-lipoteichoic acid synthesis (n=24), linked, unsubstituted (TECA1SAI17), EC 2.7.8.12
   Diglucosyl-1,2 dianteisoheptadecanoylglycerol + 24 CDPglycerol <-> Anteisoheptadecanoyllipoteichoic acid (n=24), linked, unsubstituted + 24 CMP + 24 H+  (cytosol)
   Genes: ADH66_RS02240

15. isotetradecanoyl-lipoteichoic acid synthesis (n=24), linked, unsubstituted (TECA1SI14), EC 2.7.8.12
   Diglucosyl-1,2 diisotetradecanoylglycerol + 24 CDPglycerol <-> Isotetradecanoyllipoteichoic acid (n=24), linked, unsubstituted + 24 CMP + 24 H+  (cytosol)
   Genes: ADH66_RS02240

16. isopentadecanoyl-lipoteichoic acid synthesis (n=24), linked, unsubstituted (TECA1SI15), EC 2.7.8.12
   Diglucosyl-1,2 diisopentadecanoylglycerol + 24 CDPglycerol <-> Isopentadecanoyllipoteichoic acid (n=24), linked, unsubstituted + 24 CMP + 24 H+  (cytosol)
   Genes: ADH66_RS02240

17. isohexadecanoyl-lipoteichoic acid synthesis (n=24), linked, unsubstituted (TECA1SI16), EC 2.7.8.12
   Diglucosyl-1,2 diisohexadecanoylglycerol + 24 CDPglycerol <-> Isohexadecanoyllipoteichoic acid (n=24), linked, unsubstituted + 24 CMP + 24 H+  (cytosol)
   Genes: ADH66_RS02240

18. isoheptadecanoyl-lipoteichoic acid synthesis (n=24), linked, unsubstituted (TECA1SI17), EC 2.7.8.12
   Diglucosyl-1,2 diisoheptadecanoylglycerol + 24 CDPglycerol <-> Isoheptadecanoyllipoteichoic acid (n=24), linked, unsubstituted + 24 CMP + 24 H+  (cytosol)
   Genes: ADH66_RS02240

19. Minor teichoic acid synthesis (n=30) (TECA4S)
   30 UDP-N-acetyl-D-galactosamine(2-) + H2O + 30 UDPglucose <-> minor teichoic acid (acetylgalactosamine glucose phosphate, n=30) + 30 UDP + 30 UMP  (cytosol)